AGORA2 Enterococcus faecalis UAA902: Fructose and mannose metabolism
Organism: Enterococcus faecalis UAA902
7 reactions and 6 genes.

- D-Fructose 1-phosphate <=> Dihydroxyacetone phosphate + D-Glyceraldehyde in the cytosol. D-Fructose 1-Phosphate D-Glyceraldehyde-3-Phosphate-Lyase (EC 4.1.2.13), encoded by SCG_RS09155. Rhea 30854; KEGG R02568; MetaNetX MNXR99460.
- ATP + D-Mannose => ADP + H+ + D-Mannose 6-phosphate in the cytosol. Hexokinase (D-Mannose:ATP) (EC 2.7.1.1, 2.7.1.7), no gene assigned. Rhea 11031; KEGG R01326; MetaNetX MNXR95795.
- D-Mannose 6-phosphate <=> D-Fructose 6-phosphate in the cytosol. Mannose-6-Phosphate Isomerase (EC 5.3.1.8), encoded by SCG_RS14160. KEGG R01819; MetaNetX MNXR101382.
- D-Mannitol 1-phosphate + NAD+ <=> D-Fructose 6-phosphate + H+ + NADH in the cytosol. mannitol-1-phosphate 5-dehydrogenase (EC 1.1.1.17), encoded by SCG_RS05245. MetaNetX MNXR83262.
- NAD+ + D-Sorbitol 6-phosphate <=> D-Fructose 6-phosphate + H+ + NADH in the cytosol. sorbitol-6-phosphate dehydrogenase (EC 1.1.1.140), encoded by SCG_RS03395. MetaNetX MNXR84172.
- D-Mannose 1-phosphate <=> D-Mannose 6-phosphate in the cytosol. Phosphomannomutase (EC 5.4.2.8), encoded by SCG_RS13565. Rhea 11143; KEGG R01818; MetaNetX MNXR101729.
- ATP + D-Fructose => ADP + D-Fructose 6-phosphate + H+ in the cytosol. Hexokinase (D-Fructose:ATP) (EC 2.7.1.1, 2.7.1.4), encoded by SCG_RS09210. KEGG R00867; MetaNetX MNXR100614.